AGORA2 Enterobacter cloacae EcWSU1: Glyoxylate and dicarboxylate metabolism
Organism: Enterobacter cloacae EcWSU1
9 reactions and 22 genes.

- Formate + NAD+ → CO2 + NADH in the cytosol. Formate Dehydrogenase (EC 1.2.1.2), encoded by g.23417.CDS.2458 or (g.23417.CDS.2608 or g.23417.CDS.2767 or g.23417.CDS.2470) or g.23417.CDS.2296 or g.23417.CDS.2043 or (g.23417.CDS.4052 or g.23417.CDS.4347 or g.23417.CDS.4337) or g.23417.CDS.4416 or g.23417.CDS.4128 or g.23417.CDS.4445. Rhea 15988; KEGG R00519; MetaNetX MNXR99475.
- CO2 + glycolaldehyde → H+ + 3-hydroxypyruvate in the cytosol. Glycoaldehyde:CO2 ligase (EC 4.1.1.40), encoded by g.23417.CDS.769 or g.23417.CDS.2830. MetaNetX MNXR3013.
- CoA + H+ + L-malate ⇌ Acetyl-CoA + glyoxylate + H2O in the cytosol. Glyoxylate synthase, reversible (EC 2.3.3.9), encoded by 1045856.3.221_44.peg. MetaNetX MNXR3388.
- glyoxylate + H2O + NAD+ → 2 H+ + NADH + oxalate(2-) in the cytosol. Glyoxylate Oxidase, encoded by g.23417.CDS.62 or g.23417.CDS.3956. MetaNetX MNXR100304.
- H+ + (S)-lactaldehyde + NADH ⇌ (S)-propane-1,2-diol + NAD+ in the cytosol. lacaldehyde reductase (S-propane-1,2-diol forming) (EC 1.1.1.77), encoded by g.23417.CDS.2251 or g.23417.CDS.2251. Rhea 15936; KEGG R02258; MetaNetX MNXR95714.
- 2-phosphonatoglycolate(3-) + H2O → glycolate + phosphate in the cytosol. Phosphoglycolate Phosphatase (EC 3.1.3.18), encoded by g.23417.CDS.4140. MetaNetX MNXR4193.
- 2-Hydroxy-3-oxopropanoate + H+ + NADH → D-glycerate + NAD+ in the cytosol. tartronate semialdehyde reductase irreversible, encoded by g.23417.CDS.3925 or g.23417.CDS.3925.
- ATP + D-glycerate → D-Glycerate 2-phosphate + ADP + H+ in the cytosol. Glycerate Kinase (EC 2.7.1.165, 2.7.1.31), encoded by g.23417.CDS.1412 or g.23417.CDS.3808. KEGG R08572; MetaNetX MNXR100329.
- 2-Hydroxy-3-oxopropanoate + H+ + NADPH ⇌ D-glycerate + NADP+ in the cytosol. tartronate semialdehyde reductase, NADP (EC 1.1.1.60), encoded by g.23417.CDS.3925 or g.23417.CDS.3925. MetaNetX MNXR6034.